A KEGG organism pathway
Organism: Photorhabdus asymbiotica (Prokaryotes > Bacteria > Enterobacteria > Photorhabdus) (part 3 of 3)
The steps and any description are KEGG's general ones. This genome's genes are matched to them by orthology.

[Further reactions]
- L-Glutamate 5-semialdehyde <=> L-Glutamyl 5-phosphate. L-Glutamate 5-semialdehyde + Orthophosphate + NADP+ <=> L-Glutamyl 5-phosphate + NADPH + H+ (R03313, EC 1.2.1.41). Catalysed by glutamate-5-semialdehyde dehydrogenase: PAU_03217.
- N-Acetyl-L-glutamate 5-semialdehyde <=> N-Acetyl-L-glutamate 5-phosphate. N-Acetyl-L-glutamate 5-semialdehyde + Orthophosphate + NADP+ <=> N-Acetyl-L-glutamate 5-phosphate + NADPH + H+ (R03443, EC 1.2.1.38). Catalysed by N-acetyl-gamma-glutamyl-phosphate reductase: argC (PAU_04237).
- S-Adenosylmethioninamine + Putrescine <=> Spermidine. S-Adenosylmethioninamine + Putrescine <=> 5'-Methylthioadenosine + Spermidine (R01920, EC 2.5.1.16). Catalysed by spermidine synthase: speE (PAU_00795).
- sn-Glycerol 3-phosphate <=> Glycerone phosphate. sn-Glycerol 3-phosphate + NAD+ <=> Glycerone phosphate + NADH + H+ (R00842, EC 1.1.1.94). Catalysed by glycerol-3-phosphate dehydrogenase (NAD(P)+): gpsA (PAU_04346).
- sn-Glycerol 3-phosphate <=> Glycerone phosphate. sn-Glycerol 3-phosphate + NADP+ <=> Glycerone phosphate + NADPH + H+ (R00844, EC 1.1.1.94). Catalysed by glycerol-3-phosphate dehydrogenase (NAD(P)+): gpsA.
- sn-Glycerol 3-phosphate <=> Glycerone phosphate. sn-Glycerol 3-phosphate + FAD <=> Glycerone phosphate + FADH2 (R00848, EC 1.1.5.3). Catalysed by glycerol-3-phosphate dehydrogenase: glpD (PAU_00133).
- sn-Glycerol 3-phosphate <=> 1-Acyl-sn-glycerol 3-phosphate. sn-Glycerol 3-phosphate + Acyl-CoA <=> 1-Acyl-sn-glycerol 3-phosphate + CoA (R00851, EC 2.3.1.15). Catalysed by glycerol-3-phosphate O-acyltransferase: plsB (PAU_03929).
- sn-Glycerol 3-phosphate <=> 1-Acyl-sn-glycerol 3-phosphate. Acyl phosphate + sn-Glycerol 3-phosphate <=> 1-Acyl-sn-glycerol 3-phosphate + Orthophosphate (R12241, EC 2.3.1.275). Catalysed by acyl phosphate:glycerol-3-phosphate acyltransferase: ygiH (PAU_03555).
- D-Ribulose 5-phosphate <=> D-Xylulose 5-phosphate (R01529, EC 5.1.3.1). Catalysed by ribulose-phosphate 3-epimerase: rpe (PAU_00068).
- 2-Polyprenyl-6-methoxyphenol <=> 2-Polyprenyl-6-methoxy-1,4-benzoquinone. 2-Polyprenyl-6-methoxyphenol + Oxygen <=> 2-Polyprenyl-6-methoxy-1,4-benzoquinone + H2O (R08773, EC 1.14.13.-). Catalysed by 2-octaprenyl-6-methoxyphenol hydroxylase: ubiH.
- 2-Polyprenyl-6-methoxy-1,4-benzoquinone <=> 2-Polyprenyl-3-methyl-6-methoxy-1,4-benzoquinone. 2-Polyprenyl-6-methoxy-1,4-benzoquinone + S-Adenosyl-L-methionine <=> 2-Polyprenyl-3-methyl-6-methoxy-1,4-benzoquinone + S-Adenosyl-L-homocysteine (R08774). Catalysed by demethylmenaquinone methyltransferase / 2-methoxy-6-polyprenyl-1,4-benzoquinol methylase: ubiE.
- 2-Polyprenyl-3-methyl-6-methoxy-1,4-benzoquinone <=> 2-Polyprenyl-3-methyl-5-hydroxy-6-methoxy-1,4-benzoquinone. 2-Polyprenyl-3-methyl-6-methoxy-1,4-benzoquinone + Reduced acceptor + Oxygen <=> 2-Polyprenyl-3-methyl-5-hydroxy-6-methoxy-1,4-benzoquinone + Acceptor + H2O (R08775, EC 1.14.13.-). Catalysed by 3-demethoxyubiquinol 3-hydroxylase: ubiF.
- D-Fructose 6-phosphate <=> D-Fructose 1,6-bisphosphate. ATP + D-Fructose 6-phosphate <=> ADP + D-Fructose 1,6-bisphosphate (R00756, EC 2.7.1.11). Catalysed by 6-phosphofructokinase 1: pfkA (PAU_04264).
- D-Fructose 1,6-bisphosphate <=> Glycerone phosphate + D-Glyceraldehyde 3-phosphate (R01068, EC 4.1.2.13). Catalysed by fructose-bisphosphate aldolase, class II: fba (PAU_00879); fructose-bisphosphate aldolase, class I: fbaB (PAU_01758).
- D-Glyceraldehyde 3-phosphate <=> Glycerone phosphate (R01015, EC 5.3.1.1). Catalysed by triosephosphate isomerase (TIM): tpiA (PAU_04262).
- D-Glyceraldehyde 3-phosphate <=> 3-Phospho-D-glyceroyl phosphate. D-Glyceraldehyde 3-phosphate + Orthophosphate + NAD+ <=> 3-Phospho-D-glyceroyl phosphate + NADH + H+ (R01061, EC 1.2.1.12). Catalysed by glyceraldehyde 3-phosphate dehydrogenase (phosphorylating): gapA (PAU_01974).
- D-Glyceraldehyde 3-phosphate + D-Fructose 6-phosphate <=> D-Erythrose 4-phosphate + D-Xylulose 5-phosphate. D-Fructose 6-phosphate + D-Glyceraldehyde 3-phosphate <=> D-Erythrose 4-phosphate + D-Xylulose 5-phosphate (R01067, EC 2.2.1.1). Catalysed by transketolase: tktA (PAU_00868).
- D-Glyceraldehyde 3-phosphate + Sedoheptulose 7-phosphate <=> D-Xylulose 5-phosphate + D-Ribose 5-phosphate. Sedoheptulose 7-phosphate + D-Glyceraldehyde 3-phosphate <=> D-Ribose 5-phosphate + D-Xylulose 5-phosphate (R01641, EC 2.2.1.1). Catalysed by transketolase: tktA.
- D-Ribose 5-phosphate <=> 5-Phospho-alpha-D-ribose 1-diphosphate. ATP + D-Ribose 5-phosphate <=> AMP + 5-Phospho-alpha-D-ribose 1-diphosphate (R01049, EC 2.7.6.1). Catalysed by ribose-phosphate pyrophosphokinase: prs (PAU_02529).
- D-Ribose 5-phosphate <=> D-Ribulose 5-phosphate (R01056, EC 5.3.1.6). Catalysed by ribose 5-phosphate isomerase A: rpiA (PAU_01151).
- D-Glyceraldehyde 3-phosphate + Sedoheptulose 7-phosphate <=> D-Erythrose 4-phosphate + D-Fructose 6-phosphate. Sedoheptulose 7-phosphate + D-Glyceraldehyde 3-phosphate <=> D-Erythrose 4-phosphate + D-Fructose 6-phosphate (R08575, EC 2.2.1.2). Catalysed by transaldolase: tal (PAU_00538).
- D-Fructose 6-phosphate <=> D-Fructose 1,6-bisphosphate. D-Fructose 1,6-bisphosphate + H2O <=> D-Fructose 6-phosphate + Orthophosphate (R00762, EC 3.1.3.11). Catalysed by fructose-1,6-bisphosphatase I: fbp (PAU_04051).
- 2-Oxoadipate <=> Glutaryl-CoA. 2-Oxoadipate + CoA + NAD+ <=> Glutaryl-CoA + CO2 + NADH + H+ (R01933, EC 1.2.1.-). Catalysed by dihydrolipoyl dehydrogenase: lpdA; 2-oxoglutarate dehydrogenase E2 component (dihydrolipoamide succinyltransferase): sucB.
- Indole <=> L-Tryptophan. L-Serine + Indole <=> L-Tryptophan + H2O (R00674, EC 4.2.1.20). Catalysed by tryptophan synthase alpha chain: trpA; tryptophan synthase beta chain: trpB.
- S-Adenosyl-L-methionine <=> S-Adenosylmethioninamine. S-Adenosyl-L-methionine + H+ <=> S-Adenosylmethioninamine + CO2 (R00178, EC 4.1.1.50). Catalysed by S-adenosylmethionine decarboxylase: speD (PAU_00794).
- L-Arginine <=> Urea + L-Ornithine. L-Arginine + H2O <=> L-Ornithine + Urea (R00551, EC 3.5.3.1). Catalysed by arginase: rocF (PAU_00371).
- L-Arginine <=> Agmatine. L-Arginine <=> Agmatine + CO2 (R00566, EC 4.1.1.19). Catalysed by arginine decarboxylase: adiA (PAU_01321); arginine decarboxylase: speA (PAU_01088).
- Agmatine <=> Putrescine. Agmatine + H2O <=> Putrescine + Urea (R01157, EC 3.5.3.11). Catalysed by agmatinase: speB (PAU_01089).
- Propanoyl-CoA <=> (S)-Methylmalonyl-CoA. ATP + Propanoyl-CoA + HCO3- <=> ADP + Orthophosphate + (S)-Methylmalonyl-CoA (R01859, EC 6.4.1.3). Catalysed by acetyl-CoA/propionyl-CoA/long-chain acyl-CoA carboxylase, biotin carboxylase, biotin carboxyl carrier protein: PAU_00440.
- Prephenate <=> 3-(4-Hydroxyphenyl)pyruvate. Prephenate + NAD+ <=> 3-(4-Hydroxyphenyl)pyruvate + CO2 + NADH + H+ (R01728, EC 1.3.1.12). Catalysed by chorismate mutase / prephenate dehydrogenase: tyrA.
- Isocitrate <=> Oxalosuccinate. Isocitrate + NADP+ <=> Oxalosuccinate + NADPH + H+ (R01899, EC 1.1.1.42). Catalysed by isocitrate dehydrogenase: icdA (PAU_01740).
- Oxalosuccinate <=> 2-Oxoglutarate. Oxalosuccinate <=> 2-Oxoglutarate + CO2 (R00268, EC 1.1.1.42). Catalysed by isocitrate dehydrogenase: icdA.
- (S)-Malate <=> Fumarate. (S)-Malate <=> Fumarate + H2O (R01082, EC 4.2.1.2). Catalysed by fumarate hydratase, class II: fumC (PAU_02159).
- D-Glucose 1-phosphate <=> alpha-D-Glucose 6-phosphate (R00959, EC 5.4.2.2). Catalysed by phosphoglucomutase: pgm (PAU_02994).
- alpha-D-Glucose 6-phosphate <=> beta-D-Glucose 6-phosphate (R02739, EC 5.1.3.15, 5.3.1.9). Catalysed by glucose-6-phosphate 1-epimerase: yeaD (PAU_01973); glucose-6-phosphate isomerase: pgi (PAU_03932).
- beta-D-Glucose 6-phosphate <=> D-Glucono-1,5-lactone 6-phosphate. beta-D-Glucose 6-phosphate + NADP+ <=> D-Glucono-1,5-lactone 6-phosphate + NADPH + H+ (R02736, EC 1.1.1.363, 1.1.1.49). Catalysed by glucose-6-phosphate 1-dehydrogenase: zwf (PAU_02443).
- D-Glucono-1,5-lactone 6-phosphate <=> 6-Phospho-D-gluconate. D-Glucono-1,5-lactone 6-phosphate + H2O <=> 6-Phospho-D-gluconate (R02035, EC 3.1.1.31). Catalysed by 6-phosphogluconolactonase: pgl (PAU_02942).
- 6-Phospho-D-gluconate <=> D-Ribulose 5-phosphate. 6-Phospho-D-gluconate + NADP+ <=> D-Ribulose 5-phosphate + CO2 + NADPH + H+ (R01528, EC 1.1.1.44). Catalysed by 6-phosphogluconate dehydrogenase: gnd (PAU_02885).
- 6-Phospho-D-gluconate <=> D-Ribulose 5-phosphate. 6-Phospho-D-gluconate + NAD+ <=> D-Ribulose 5-phosphate + CO2 + NADH + H+ (R10221, EC 1.1.1.343). Catalysed by 6-phosphogluconate dehydrogenase: gnd.
- beta-D-Glucose 6-phosphate <=> D-Glucono-1,5-lactone 6-phosphate. beta-D-Glucose 6-phosphate + NAD+ <=> D-Glucono-1,5-lactone 6-phosphate + NADH + H+ (R10907, EC 1.1.1.363). Catalysed by glucose-6-phosphate 1-dehydrogenase: zwf.
- alpha-D-Glucose 6-phosphate <=> beta-D-Fructose 6-phosphate (R02740, EC 5.3.1.9). Catalysed by glucose-6-phosphate isomerase: pgi.
- alpha-D-Glucose 6-phosphate <=> D-Fructose 6-phosphate (R13199, EC 5.3.1.9). Catalysed by glucose-6-phosphate isomerase: pgi.
- D-Glucose 1-phosphate <=> D-Glucose 6-phosphate (R08639, EC 5.4.2.2). Catalysed by phosphoglucomutase: pgm.
- D-Glucose 6-phosphate <=> D-Glucose. ATP + D-Glucose <=> ADP + D-Glucose 6-phosphate (R00299, EC 2.7.1.2). Catalysed by glucokinase: glk (PAU_01412).
- D-Gluconic acid <=> 6-Phospho-D-gluconate. ATP + D-Gluconic acid <=> ADP + 6-Phospho-D-gluconate (R01737, EC 2.7.1.12). Catalysed by gluconokinase: gntK (PAU_03867).
- D-Glucose 6-phosphate <=> D-Fructose 6-phosphate (R00771, EC 5.3.1.9). Catalysed by glucose-6-phosphate isomerase: pgi.
- D-Glucose 6-phosphate <=> 1D-myo-Inositol 3-phosphate (R07324, EC 5.5.1.4). Catalysed by myo-inositol-1-phosphate synthase: PAU_02129, PAU_02396.
- 1D-myo-Inositol 3-phosphate <=> myo-Inositol. 1D-myo-Inositol 3-phosphate + H2O <=> myo-Inositol + Orthophosphate (R01187, EC 3.1.3.25). Catalysed by myo-inositol-1(or 4)-monophosphatase: PAU_00849, suhB (PAU_01359), suhB (PAU_02131).
- myo-Inositol <=> 2,4,6/3,5-Pentahydroxycyclohexanone. myo-Inositol + NAD+ <=> 2,4,6/3,5-Pentahydroxycyclohexanone + NADH + H+ (R01183, EC 1.1.1.18). Catalysed by myo-inositol 2-dehydrogenase / D-chiro-inositol 1-dehydrogenase: idhA (PAU_02711).
- Starch <=> D-Glucose 1-phosphate. Starch + Orthophosphate <=> Amylose + D-Glucose 1-phosphate (R02111, EC 2.4.1.1). Catalysed by glycogen phosphorylase: malP (PAU_00377); 4-alpha-glucanotransferase: malQ (PAU_00376); pullulanase: pulA (PAU_00091).
- L-Homoserine <=> O-Succinyl-L-homoserine. Succinyl-CoA + L-Homoserine <=> CoA + O-Succinyl-L-homoserine (R01777, EC 2.3.1.46). Catalysed by homoserine O-succinyltransferase/O-acetyltransferase: metA (PAU_00409).
- O-Succinyl-L-homoserine <=> Succinate + L-Cystathionine. O-Succinyl-L-homoserine + L-Cysteine <=> L-Cystathionine + Succinate (R03260, EC 2.5.1.48). Catalysed by cystathionine gamma-synthase: metB (PAU_04244).
- Succinate <=> Succinyl-CoA. ATP + Succinate + CoA <=> ADP + Orthophosphate + Succinyl-CoA (R00405, EC 6.2.1.5). Catalysed by succinyl-CoA synthetase alpha subunit: sucD (PAU_02971); succinyl-CoA synthetase beta subunit: sucC (PAU_02972).
- Succinate <=> Fumarate. Quinone + Succinate <=> Hydroquinone + Fumarate (R02164, EC 1.3.5.1). Catalysed by succinate dehydrogenase flavoprotein subunit: sdhA (PAU_02976); succinate dehydrogenase iron-sulfur subunit: sdhB (PAU_02975); succinate dehydrogenase cytochrome b subunit: sdhC (PAU_02978); succinate dehydrogenase membrane anchor subunit: sdhD (PAU_02977); succinate dehydrogenase flavoprotein subunit: frdA (PAU_03748); succinate dehydrogenase iron-sulfur subunit: frdB (PAU_03749); succinate dehydrogenase subunit C: frdC (PAU_03750); succinate dehydrogenase subunit D: frdD (PAU_03751).
- L-Threonine <=> 2-Oxobutanoate. L-Threonine <=> 2-Oxobutanoate + Ammonia (R00996, EC 4.3.1.19). Catalysed by threonine dehydratase: ilvA.
- Penicillin <=> Penicilloic acid. Penicillin + H2O <=> Penicilloic acid (R06363, EC 3.5.2.6). Catalysed by beta-lactamase class A: blaA (PAU_02294).
- Fe-coproporphyrin III <=> Coproporphyrin III. Fe-coproporphyrin III + 2 H+ <=> Coproporphyrin III + Fe2+ (R11329, EC 4.99.1.9). Catalysed by protoporphyrin/coproporphyrin ferrochelatase: PAU_03382.
- Aminofructose 6-phosphate <=> Iminoerythrose 4-phosphate. Aminofructose 6-phosphate + D-Ribose 5-phosphate <=> Iminoerythrose 4-phosphate + Sedoheptulose 7-phosphate (R06590, EC 2.2.1.1). Catalysed by transketolase: tktA.
- AMP <=> ADP. ATP + AMP <=> 2 ADP (R00127, EC 2.7.4.3). Catalysed by adenylate kinase: PAU_03383.
- IMP <=> 1-(5'-Phosphoribosyl)-5-formamido-4-imidazolecarboxamide. IMP + H2O <=> 1-(5'-Phosphoribosyl)-5-formamido-4-imidazolecarboxamide (R01127, EC 3.5.4.10). Catalysed by phosphoribosylaminoimidazolecarboxamide formyltransferase / IMP cyclohydrolase: purH (PAU_00406).
- IMP <=> Xanthosine 5'-phosphate. IMP + NAD+ + H2O <=> Xanthosine 5'-phosphate + NADH + H+ (R01130, EC 1.1.1.205). Catalysed by IMP dehydrogenase: guaB (PAU_01826).
- Xanthosine 5'-phosphate <=> Xanthine. Xanthosine 5'-phosphate + Diphosphate <=> Xanthine + 5-Phospho-alpha-D-ribose 1-diphosphate (R02142, EC 2.4.2.22, 2.4.2.8). Catalysed by hypoxanthine phosphoribosyltransferase: hpt (PAU_00798); xanthine phosphoribosyltransferase: PAU_03220.
- Xanthosine 5'-phosphate <=> Xanthosine. Xanthosine 5'-phosphate + H2O <=> Xanthosine + Orthophosphate (R02719, EC 3.1.3.5). Catalysed by 5'-nucleotidase: PAU_03505; 5'/3'-nucleotidase: surE (PAU_00689), PAU_02395; 5'-nucleotidase / UDP-sugar diphosphatase: ushA (PAU_00979).
- Xanthosine <=> Xanthine. Xanthosine + Orthophosphate <=> Xanthine + alpha-D-Ribose 1-phosphate (R02297, EC 2.4.2.1). Catalysed by purine-nucleoside phosphorylase: deoD (PAU_00516).
- L-Asparagine <=> L-Aspartate. ATP + L-Aspartate + Ammonia <=> AMP + Diphosphate + L-Asparagine (R00483, EC 6.3.1.1). Catalysed by aspartate--ammonia ligase: asnA (PAU_00048).
- L-Asparagine <=> L-Aspartate. L-Asparagine + H2O <=> L-Aspartate + Ammonia (R00485, EC 3.5.1.1). Catalysed by L-asparaginase: ansA (PAU_01978), ansB (PAU_02834).
- Sulfate <=> Adenylyl sulfate. ATP + Sulfate <=> Diphosphate + Adenylyl sulfate (R00529, EC 2.7.7.4). Catalysed by sulfate adenylyltransferase subunit 1: cysN (PAU_00683); sulfate adenylyltransferase subunit 2: cysD (PAU_00682).
- L-Asparagine <=> L-Aspartate. ATP + L-Aspartate + L-Glutamine + H2O <=> AMP + Diphosphate + L-Asparagine + L-Glutamate (R00578, EC 6.3.5.4). Catalysed by asparagine synthase (glutamine-hydrolysing): wbmC (PAU_02262), wbfR (PAU_04336).
- N-Acetylornithine <=> L-Ornithine. N-Acetylornithine + H2O <=> Acetate + L-Ornithine (R00669, EC 3.5.1.16). Catalysed by acetylornithine deacetylase: argE (PAU_04238).
- Ethanol <=> Acetaldehyde. Ethanol + NAD+ <=> Acetaldehyde + NADH + H+ (R00754, EC 1.1.1.1). Catalysed by S-(hydroxymethyl)glutathione dehydrogenase / alcohol dehydrogenase: adhC (PAU_03905); acetaldehyde dehydrogenase / alcohol dehydrogenase: adhE (PAU_02030); alcohol dehydrogenase: yiaY (PAU_02881).
- 5-Phosphoribosylamine <=> 5-Phospho-alpha-D-ribose 1-diphosphate. 5-Phosphoribosylamine + Diphosphate + L-Glutamate <=> L-Glutamine + 5-Phospho-alpha-D-ribose 1-diphosphate + H2O (R01072, EC 2.4.2.14). Catalysed by amidophosphoribosyltransferase: purF (PAU_01457).
- L-Leucine <=> 4-Methyl-2-oxopentanoate. L-Leucine + 2-Oxoglutarate <=> 4-Methyl-2-oxopentanoate + L-Glutamate (R01090, EC 2.6.1.42). Catalysed by branched-chain amino acid aminotransferase: ilvE.
- Butanoyl-CoA <=> Crotonoyl-CoA. Butanoyl-CoA + FAD <=> FADH2 + Crotonoyl-CoA (R01175, EC 1.3.3.6, 1.3.8.7). Catalysed by acyl-CoA oxidase: aco; acyl-CoA dehydrogenase: PAU_00629.
- beta-D-Glucose <=> beta-D-Glucose 6-phosphate. ATP + beta-D-Glucose <=> ADP + beta-D-Glucose 6-phosphate (R01600, EC 2.7.1.2). Catalysed by glucokinase: glk.
- Apo-[acyl-carrier protein] <=> Acyl-carrier protein. CoA + Apo-[acyl-carrier protein] <=> Adenosine 3',5'-bisphosphate + Acyl-carrier protein (R01625, EC 2.7.8.7). Catalysed by holo-[acyl-carrier protein] synthase: acpS (PAU_01309); enterobactin synthetase component D / holo-[acyl-carrier protein] synthase: ngrA.
- alpha-D-Glucose <=> alpha-D-Glucose 6-phosphate. ATP + alpha-D-Glucose <=> ADP + alpha-D-Glucose 6-phosphate (R01786, EC 2.7.1.2). Catalysed by glucokinase: glk.
- (S)-3-Hydroxybutanoyl-CoA <=> Acetoacetyl-CoA. (S)-3-Hydroxybutanoyl-CoA + NAD+ <=> Acetoacetyl-CoA + NADH + H+ (R01975, EC 1.1.1.35). Catalysed by 3-hydroxyacyl-CoA dehydrogenase / enoyl-CoA hydratase / 3-hydroxybutyryl-CoA epimerase: fadJ (PAU_01417); 3-hydroxyacyl-CoA dehydrogenase / enoyl-CoA hydratase / 3-hydroxybutyryl-CoA epimerase / enoyl-CoA isomerase: fadB (PAU_03873).
- N-Acetylornithine <=> N-Acetyl-L-glutamate 5-semialdehyde. N-Acetylornithine + 2-Oxoglutarate <=> N-Acetyl-L-glutamate 5-semialdehyde + L-Glutamate (R02283, EC 2.6.1.11). Catalysed by acetylornithine/N-succinyldiaminopimelate aminotransferase: argD (PAU_00305).
- (S)-3-Hydroxybutanoyl-CoA <=> Crotonoyl-CoA. (S)-3-Hydroxybutanoyl-CoA <=> Crotonoyl-CoA + H2O (R03026, EC 4.2.1.17). Catalysed by 3-hydroxyacyl-CoA dehydrogenase / enoyl-CoA hydratase / 3-hydroxybutyryl-CoA epimerase: fadJ; 3-hydroxyacyl-CoA dehydrogenase / enoyl-CoA hydratase / 3-hydroxybutyryl-CoA epimerase / enoyl-CoA isomerase: fadB.
- (S)-2-Methylbutanoyl-CoA <=> 2-Methylbut-2-enoyl-CoA. (S)-2-Methylbutanoyl-CoA + Acceptor <=> 2-Methylbut-2-enoyl-CoA + Reduced acceptor (R03172, EC 1.3.8.7). Catalysed by acyl-CoA dehydrogenase: PAU_00629.
- 5-Phosphoribosylamine <=> 5'-Phosphoribosylglycinamide. ATP + 5-Phosphoribosylamine + Glycine <=> ADP + Orthophosphate + 5'-Phosphoribosylglycinamide (R04144, EC 6.3.4.13). Catalysed by phosphoribosylamine---glycine ligase: purD (PAU_00405).
- 5'-Phosphoribosylglycinamide <=> 5'-Phosphoribosyl-N-formylglycinamide. 10-Formyltetrahydrofolate + 5'-Phosphoribosylglycinamide <=> Tetrahydrofolate + 5'-Phosphoribosyl-N-formylglycinamide (R04325, EC 2.1.2.2). Catalysed by phosphoribosylglycinamide formyltransferase 1: purN (PAU_01779), purN (PAU_04329).
- 5'-Phosphoribosyl-N-formylglycinamide <=> 2-(Formamido)-N1-(5'-phosphoribosyl)acetamidine. ATP + 5'-Phosphoribosyl-N-formylglycinamide + L-Glutamine + H2O <=> ADP + Orthophosphate + 2-(Formamido)-N1-(5'-phosphoribosyl)acetamidine + L-Glutamate (R04463, EC 6.3.5.3). Catalysed by phosphoribosylformylglycinamidine synthase: purL (PAU_01324).
- 2-(Formamido)-N1-(5'-phosphoribosyl)acetamidine <=> Aminoimidazole ribotide. ATP + 2-(Formamido)-N1-(5'-phosphoribosyl)acetamidine <=> ADP + Orthophosphate + Aminoimidazole ribotide (R04208, EC 6.3.3.1). Catalysed by phosphoribosylformylglycinamidine cyclo-ligase: purM (PAU_01780).
- Aminoimidazole ribotide <=> 5-Carboxyamino-1-(5-phospho-D-ribosyl)imidazole. ATP + Aminoimidazole ribotide + HCO3- <=> ADP + Orthophosphate + 5-Carboxyamino-1-(5-phospho-D-ribosyl)imidazole (R07404, EC 6.3.4.18). Catalysed by 5-(carboxyamino)imidazole ribonucleotide synthase: purK (PAU_00996).
- 5-Carboxyamino-1-(5-phospho-D-ribosyl)imidazole <=> 1-(5-Phospho-D-ribosyl)-5-amino-4-imidazolecarboxylate (R07405, EC 5.4.99.18). Catalysed by 5-(carboxyamino)imidazole ribonucleotide mutase: purE (PAU_00997).
- 1-(5-Phospho-D-ribosyl)-5-amino-4-imidazolecarboxylate <=> 1-(5'-Phosphoribosyl)-5-amino-4-(N-succinocarboxamide)-imidazole. ATP + 1-(5-Phospho-D-ribosyl)-5-amino-4-imidazolecarboxylate + L-Aspartate <=> ADP + Orthophosphate + 1-(5'-Phosphoribosyl)-5-amino-4-(N-succinocarboxamide)-imidazole (R04591, EC 6.3.2.6). Catalysed by phosphoribosylaminoimidazole-succinocarboxamide synthase: purC (PAU_01798).
- 1-(5'-Phosphoribosyl)-5-amino-4-(N-succinocarboxamide)-imidazole <=> 1-(5'-Phosphoribosyl)-5-amino-4-imidazolecarboxamide. 1-(5'-Phosphoribosyl)-5-amino-4-(N-succinocarboxamide)-imidazole <=> Fumarate + 1-(5'-Phosphoribosyl)-5-amino-4-imidazolecarboxamide (R04559, EC 4.3.2.2). Catalysed by adenylosuccinate lyase: purB (PAU_01735).
- 1-(5'-Phosphoribosyl)-5-amino-4-imidazolecarboxamide <=> 1-(5'-Phosphoribosyl)-5-formamido-4-imidazolecarboxamide. 10-Formyltetrahydrofolate + 1-(5'-Phosphoribosyl)-5-amino-4-imidazolecarboxamide <=> Tetrahydrofolate + 1-(5'-Phosphoribosyl)-5-formamido-4-imidazolecarboxamide (R04560, EC 2.1.2.3). Catalysed by phosphoribosylaminoimidazolecarboxamide formyltransferase / IMP cyclohydrolase: purH.
- (2S,3S)-3-Hydroxy-2-methylbutanoyl-CoA <=> 2-Methylacetoacetyl-CoA. (2S,3S)-3-Hydroxy-2-methylbutanoyl-CoA + NAD+ <=> 2-Methylacetoacetyl-CoA + NADH + H+ (R04203, EC 1.1.1.35). Catalysed by 3-hydroxyacyl-CoA dehydrogenase / enoyl-CoA hydratase / 3-hydroxybutyryl-CoA epimerase: fadJ; 3-hydroxyacyl-CoA dehydrogenase / enoyl-CoA hydratase / 3-hydroxybutyryl-CoA epimerase / enoyl-CoA isomerase: fadB.
- (2S,3S)-3-Hydroxy-2-methylbutanoyl-CoA <=> 2-Methylbut-2-enoyl-CoA. (2S,3S)-3-Hydroxy-2-methylbutanoyl-CoA <=> 2-Methylbut-2-enoyl-CoA + H2O (R04204, EC 4.2.1.17). Catalysed by 3-hydroxyacyl-CoA dehydrogenase / enoyl-CoA hydratase / 3-hydroxybutyryl-CoA epimerase: fadJ; 3-hydroxyacyl-CoA dehydrogenase / enoyl-CoA hydratase / 3-hydroxybutyryl-CoA epimerase / enoyl-CoA isomerase: fadB.
- 2-Octaprenyl-6-methoxy-1,4-benzoquinone <=> 2-Octaprenyl-3-methyl-6-methoxy-1,4-benzoquinone. 2-Octaprenyl-6-methoxy-1,4-benzoquinone + S-Adenosyl-L-methionine <=> 2-Octaprenyl-3-methyl-6-methoxy-1,4-benzoquinone + S-Adenosyl-L-homocysteine (R04990). Catalysed by demethylmenaquinone methyltransferase / 2-methoxy-6-polyprenyl-1,4-benzoquinol methylase: ubiE.
- 2-Octaprenyl-3-methyl-5-hydroxy-6-methoxy-1,4-benzoquinone <=> Ubiquinone-8. 2-Octaprenyl-3-methyl-5-hydroxy-6-methoxy-1,4-benzoquinone + S-Adenosyl-L-methionine <=> Ubiquinone-8 + S-Adenosyl-L-homocysteine (R05614, EC 2.1.1.64). Catalysed by 2-polyprenyl-6-hydroxyphenyl methylase / 3-demethylubiquinone-9 3-methyltransferase: ubiG.
- Very-long-chain acyl-CoA <=> Very-long-chain alpha-carboxyacyl-CoA. ATP + Very-long-chain acyl-CoA + HCO3- <=> ADP + Orthophosphate + Very-long-chain alpha-carboxyacyl-CoA (R13256, EC 6.4.1.-). Catalysed by acetyl-CoA/propionyl-CoA/long-chain acyl-CoA carboxylase, biotin carboxylase, biotin carboxyl carrier protein: PAU_00440.
- Links Sinigrin and Sinigrin-6-phosphate. Sinigrin + Protein N(pi)-phospho-L-histidine <=> Sinigrin-6-phosphate + Protein histidine (R13791, EC 2.7.1.-). Catalysed by beta-glucoside PTS system EIICBA component: bglF (PAU_00547), bglP (PAU_00549).
- UDP-glucose <=> D-Glucose 1-phosphate. UTP + D-Glucose 1-phosphate <=> Diphosphate + UDP-glucose (R00289, EC 2.7.7.9). Catalysed by UTP--glucose-1-phosphate uridylyltransferase: galU (PAU_02025).
- D-Fructose <=> D-Fructose 6-phosphate. ATP + D-Fructose <=> ADP + D-Fructose 6-phosphate (R00760, EC 2.7.1.4). Catalysed by fructokinase: scrK (PAU_01258).
- Sucrose <=> D-Fructose. Sucrose + H2O <=> D-Fructose + D-Glucose (R00801, EC 3.2.1.26). Catalysed by beta-fructofuranosidase: scrB (PAU_01261).
- (S)-3-Methyl-2-oxopentanoic acid + Enzyme N6-(lipoyl)lysine <=> [Dihydrolipoyllysine-residue (2-methylpropanoyl)transferase] S-(2-methylbutanoyl)dihydrolipoyllysine + CO2 (R04225, EC 1.2.4.4). Catalysed by 2-oxoisovalerate dehydrogenase E1 component: PAU_02673.
- Enzyme N6-(dihydrolipoyl)lysine + NAD+ <=> Enzyme N6-(lipoyl)lysine + NADH + H+ (R07618, EC 1.8.1.4). Catalysed by dihydrolipoyl dehydrogenase: lpdA.
- Sinigrin-6-phosphate + H2O <=> Allyl isothiocyanate + Sulfate + D-Glucose 6-phosphate (R13792, EC 3.2.1.86). Catalysed by 6-phospho-beta-glucosidase: bglB (PAU_00546).

[Other genes on the map]
- glpE (PAU_00136): thiosulfate sulfurtransferase GlpE [K02439; EC 2.8.1.1]
- plsX (PAU_01701): fatty acid/phospholipid synthesis protein plsx [K03621; EC 2.3.1.274]
- pvcB (PAU_01720): similar to pyoverdine biosynthesis protein pvcb of pseudomona aeruginosa [K22874; EC 1.14.20.9, 1.14.20.10]
- pvcA (PAU_01721): similar to pyoverdine biosynthesis protein pvca of pseudomona aeruginosa [K22952; EC 4.1.99.24]

The pathway described above: Biosynthesis of secondary metabolites - Photorhabdus asymbiotica
KEGG pathway pay01110

[Modules complete in this genome]
- Valine/isoleucine biosynthesis, pyruvate => valine / 2-oxobutanoate => isoleucine (M00019)
- Cysteine biosynthesis, serine => cysteine (M00021)
- Shikimate pathway, phosphoenolpyruvate + erythrose-4P => chorismate (M00022)
- Tryptophan biosynthesis, chorismate => tryptophan (M00023)
- Phenylalanine biosynthesis, chorismate => phenylpyruvate => phenylalanine (M00024)
- Riboflavin biosynthesis, plants and bacteria, GTP => riboflavin/FMN/FAD (M00125)
- C10-C20 isoprenoid biosynthesis, bacteria (M00364)
- Histidine biosynthesis, PRPP => histidine (M00026)
- Glyoxylate cycle (M00012)
- Ubiquinone biosynthesis, prokaryotes, chorismate (+ polyprenyl-PP) => ubiquinol (M00117)
- Pantothenate biosynthesis, valine/L-aspartate => pantothenate (M00119)
- Threonine biosynthesis, aspartate => homoserine => threonine (M00018)
- Heme biosynthesis, plants and bacteria, glutamate => heme (M00121)
- C5 isoprenoid biosynthesis, non-mevalonate pathway (M00096)
- Leucine biosynthesis, 2-oxoisovalerate => 2-oxoisocaproate (M00432)
- Siroheme biosynthesis, glutamyl-tRNA => siroheme (M00846)
- Ornithine-ammonia cycle (M00978)
